One subsystem of minNW_allOutput (diCenzo-GC/Tn-Core), a genome-scale metabolic model of an organism or community that the file does not name: 21 reactions.
The model file names no subsystems; reactions are grouped by the subsystem or pathway that their identifiers have in BiGG, VMH, KEGG or MetaCyc, so a group may be only a fragment of its pathway.

1. L-Alanyl-tRNA(Ala) synthetase, EC 6.1.1.7
   H+ + ATP + L-Alanine + tRNA(Ala) -> PPi + AMP + L-Alanyl-tRNA  (cytosol)

2. L-Arginyl-tRNA(Arg) synthetase, EC 6.1.1.19
   H+ + ATP + L-Arginine + tRNA(Arg) -> PPi + AMP + L-Arginyl-tRNA  (cytosol)

3. L-Aspartyl-tRNA(Asn) synthetase, EC 6.1.1.23
   H+ + ATP + L-Aspartate + tRNA(Asp) -> PPi + AMP + Asp-tRNA(Asn)  (cytosol)

4. L-Aspartyl-tRNA(Asn) amidotransferase, EC 6.3.5.6
   ATP + H2O + L-Asparagine + Asp-tRNA(Asn) -> H+ + ADP + Phosphate + L-Glutamate + Asn-tRNA(Asn)  (cytosol)

5. L-Glutamyl-tRNA(Gln) synthetase, EC 6.1.1.24
   H+ + ATP + L-Glutamate + tRNA(Gln) -> PPi + AMP + Glu-tRNA(Gln)  (cytosol)

6. L-Glutamyl-tRNA(Gln) amidotransferase, EC 6.3.5.7
   ATP + H2O + L-Glutamine + Glu-tRNA(Gln) -> H+ + ADP + Phosphate + L-Glutamate + Gln-tRNA(Gln)  (cytosol)

7. L-Aspartyl-tRNA(Asp) synthetase, EC 6.1.1.12, 6.1.1.23
   H+ + ATP + L-Aspartate + tRNA(Asp) -> PPi + AMP + L-Aspartyl-tRNA(Asp)  (cytosol)

8. L-Cysteinyl-tRNA(Cys) synthetase, EC 6.1.1.16
   H+ + ATP + L-Cysteine + tRNA(Cys) -> PPi + AMP + L-Cysteinyl-tRNA(Cys)  (cytosol)

9. L-Glycyl-tRNA(Gly) synthetase, EC 6.1.1.14
   Glycine + H+ + ATP + tRNA(Gly) -> PPi + AMP + Glycyl-tRNA(Gly)  (cytosol)

10. L-Isoleucyl:tRNA(Ile) synthetase, EC 6.1.1.5
   H+ + ATP + L-Isoleucine + tRNA(Ile) -> PPi + AMP + L-Isoleucyl-tRNA(Ile)  (cytosol)

11. L-Leucyl-tRNA(Leu) synthetase, EC 6.1.1.4
   H+ + ATP + L-Leucine + tRNA(Leu) -> PPi + AMP + L-Leucyl-tRNA  (cytosol)

12. L-Lysyl-tRNA(Lys) synthetase, EC 6.1.1.6
   H+ + ATP + L-Lysine + tRNA(Lys) -> PPi + AMP + L-Lysyl-tRNA  (cytosol)

13. L-Methionyl-tRNA(Met) synthetase, EC 6.1.1.10
   H+ + ATP + L-Methionine + tRNA(Met) -> PPi + AMP + L-Methionyl-tRNA  (cytosol)

14. L-Phenylalanyl-tRNA(Phe) synthetase, EC 6.1.1.20
   H+ + ATP + L-Phenylalanine + tRNA(Phe) -> PPi + AMP + L-Phenylalanyl-tRNA(Phe)  (cytosol)

15. L-Prolyl-tRNA(Pro) synthetase, EC 6.1.1.15
   H+ + ATP + L-Proline + tRNA(Pro) -> PPi + AMP + L-Prolyl-tRNA(Pro)  (cytosol)

16. L-Seryl-tRNA(Ser) synthetase, EC 6.1.1.11
   H+ + ATP + L-Serine + tRNA(Ser) -> PPi + AMP + L-Seryl-tRNA(Ser)  (cytosol)

17. L-Threonyl-tRNA(Thr) synthetase, EC 6.1.1.3
   L-Threonine + H+ + ATP + tRNA(Thr) -> PPi + AMP + L-Threonyl-tRNA(Thr)  (cytosol)

18. L-Tryptophanyl-tRNA(Trp) synthetase, EC 6.1.1.2
   H+ + ATP + L-Tryptophan + tRNA(Trp) -> PPi + AMP + L-Tryptophanyl-tRNA(Trp)  (cytosol)

19. L-Tyrosyl-tRNA(Tyr) synthetase, EC 6.1.1.1
   H+ + ATP + L-Tyrosine + tRNA(Tyr) -> PPi + AMP + L-Tyrosyl-tRNA(Tyr)  (cytosol)

20. L-Valyl-tRNA(Val) synthetase, EC 6.1.1.9
   H+ + ATP + L-Valine + tRNA(Val) -> PPi + AMP + L-Valyl-tRNA(Val)  (cytosol)

21. L-Histidyl-tRNA(His) synthetase, EC 6.1.1.21
   H+ + ATP + L-Histidine + tRNA(His) -> PPi + AMP + L-Histidyl-tRNA(His)  (cytosol)

Subsystem: Aminoacyl-tRNA biosynthesis